Biotin metabolism in Vibrio mimicus VM573
Subsystem of AGORA2 Vibrio mimicus VM573, a genome-scale metabolic model of Vibrio mimicus VM573, version 2.01. It holds 7 reactions and 11 genes.

- L-alanine + proton + Pimeloyl-CoA <=> 8-Amino-7-oxononanoate + Carbon dioxide + Coenzyme A in the cytosol. 8-amino-7-oxononanoate synthase (EC 2.3.1.47), encoded by WP_000982638.1 or VMD_RS09280.
- 8-Amino-7-oxononanoate + S-Adenosyl-L-methionine <=> S-Adenosyl-4-methylthio-2-oxobutanoate + 7,8-Diaminononanoate in the cytosol. adenosylmethionine-8-amino-7-oxononanoate transaminase (EC 2.6.1.62), encoded by VMD_RS09270.
- ATP + Carbon dioxide + 7,8-Diaminononanoate => ADP + Dethiobiotin + 3 proton + hydrogenphosphate in the cytosol. dethiobiotin synthase (EC 6.3.3.3), encoded by VMD_RS09290.
- S-Adenosyl-L-methionine + Dethiobiotin + Sulfur => Biotin + 5-Deoxyadenosine + proton + L-methionine in the cytosol. Biotin synthase (EC 2.8.1.6), encoded by VMD_RS09275.
- Biotin amide + Water <=> Biotin + Ammonium in the cytosol. Biotin-amide amidohydrolase, encoded by WP_001130847.1 or VMD_RS15155.
- Holocarboxylase (biotin covalent bound to Lys residue of apoC) + ATP + Bicarbonate => ADP + Carboxybiotin-carboxyl-carrier protein + proton + hydrogenphosphate in the cytosol. biotin-carboxyl-carrier-protein:carbon-dioxide ligase (ADP-forming), encoded by (VMD_RS00745 and VMD_RS14350 and unknown gene and VMD_RS14345) or WP_001265384.1.
- Biocytin + Water => Biotin + L-lysine in the cytosol. Biotinidase (Biotin) (EC 3.5.1.12), encoded by VMD_RS15155 or WP_001130847.1.